octanoyl-[acyl-carrier protein] biosynthesis (mitochondria, yeast) in an organism or community that the file does not name
Subsystem of R_gnavus (DriesClose/Validation-PaRMMoSaHN), a genome-scale metabolic model of an organism or community that the file does not name. It holds 47 reactions and 9 genes.

- (R)-3-Hydroxybutanoyl-[acyl-carrier protein] => H2O + But-2-enoyl-[acyl-carrier protein] in the cytosol. (3R)-3-Hydroxybutanoyl-[acyl-carrier-protein] hydro-lyase (EC 4.2.1.59, 4.2.1.58, 4.2.1.60, 4.2.1.61), encoded by BPNJPA_01095.
- (R)-3-Hydroxyacyl-[acyl-carrier protein] <=> H2O + But-2-enoyl-[acyl-carrier protein] in the cytosol. 3-hydroxyacyl-[acyl-carrier-protein] dehydratase (n-C4:0) (EC 4.2.1.59, 4.2.1.58, 4.2.1.60, 4.2.1.61), encoded by BPNJPA_01095.
- D-3-Hydroxyhexanoyl-[acp] <=> H2O + (2E)-Hexenoyl-[acp] in the cytosol. (3R)-3-Hydroxybutanoyl-[acyl-carrier-protein] hydro-lyase (EC 2.3.1.85, 2.3.1.86), encoded by BPNJPA_01095 or BPNJPA_01110 or BPNJPA_01115 or BPNJPA_11620 or BPNJPA_12685.
- H+ + NADPH + (2E)-Hexenoyl-[acp] => NADP + Hexanoyl-ACP in the cytosol. Hexanoyl-[acyl-carrier protein]:oxoacyl- and enoyl-reducing and thioester-hydrolysing) (EC 2.3.1.86, 2.3.1.85), encoded by BPNJPA_01110 or BPNJPA_01120 or BPNJPA_11620 or BPNJPA_12685.
- H+ + Hexanoyl-ACP + Malonyl-acyl-carrierprotein- => CO2 + 3-oxooctanoyl-acp + ACP in the cytosol. hexanoyl-[acyl-carrier protein]:malonyl-[acyl-carrier-protein] C-acyltransferase (decarboxylating) (EC 2.3.1.179, 2.3.1.41), encoded by BPNJPA_01105 or BPNJPA_01110 or BPNJPA_01115 or BPNJPA_01130 or BPNJPA_11620 or BPNJPA_12685.
- NADP + (R)-3-Hydroxyoctanoyl-[acyl-carrier protein] <=> H+ + NADPH + 3-oxooctanoyl-acp in the cytosol. (3R)-3-Hydroxyoctanoyl-[acyl-carrier-protein]:NADP+ oxidoreductase (EC 2.3.1.85, 2.3.1.86), encoded by BPNJPA_01110 or BPNJPA_01115 or BPNJPA_11620 or BPNJPA_12635 or BPNJPA_12685.
- R-3-hydroxypalmitoyl-acyl-carrierprotein- <=> H2O + (2E)-Hexadecenoyl-[acp] in the cytosol. (3R)-3-Hydroxypalmitoyl-[acyl-carrier-protein] hydro-lyase (EC 2.3.1.85, 2.3.1.86), encoded by BPNJPA_01095 or BPNJPA_01110 or BPNJPA_01115 or BPNJPA_11620 or BPNJPA_12685.
- H+ + NADPH + (2E)-Hexadecenoyl-[acp] <=> NADP + Palmitoyl-ACP in the cytosol. trans hexadecenoyl-[acp] reductase (NADPH, B-specific) (EC 1.3.1.10, 1.3.1.104, 1.3.1.39), encoded by BPNJPA_01120.
- H+ + Malonyl-acyl-carrierprotein- + Palmitoyl-ACP => CO2 + ACP + 3-Oxooctadecanoyl-[acyl-carrier protein] in the cytosol. 3-oxoacyl-[acyl-carrier-protein] synthase (n-C18:0) (EC 2.3.1.179, 2.3.1.41), encoded by BPNJPA_01105.
- H+ + NADPH + 3-Oxooctadecanoyl-[acyl-carrier protein] <=> NADP + R-3-Hydroxyoctadecanoyl-acyl-carrierprotein- in the cytosol. 3-oxoacyl-[acyl-carrier-protein] reductase (n-C18:0) (EC 1.1.1.100), encoded by BPNJPA_01110 or BPNJPA_12635.
- R-3-Hydroxyoctadecanoyl-acyl-carrierprotein- => H2O + trans-octadec-2-enoyl-[acyl-carrier protein] in the cytosol. 3-hydroxyacyl-[acyl-carrier-protein] dehydratase (n-C18:0) (EC 4.2.1.59, 4.2.1.58, 4.2.1.60, 4.2.1.61), encoded by BPNJPA_01095.
- (R)-3-Hydroxyoctanoyl-[acyl-carrier protein] => H2O + (2E)-Octenoyl-[acp] in the cytosol. (3R)-3-Hydroxybutanoyl-[acyl-carrier-protein] hydro-lyase (EC 2.3.1.85, 2.3.1.86), encoded by BPNJPA_01095 or BPNJPA_01110 or BPNJPA_01115 or BPNJPA_11620 or BPNJPA_12685.
- H+ + NADPH + (2E)-Octenoyl-[acp] => NADP + Octanoyl-ACP in the cytosol. Octanoyl-[acyl-carrier protein]:malonyl-CoA C-acyltransferase(decarboxylating, oxoacyl- and enoyl-reducing and thioester-hydrolysing) (EC 2.3.1.86, 2.3.1.85), encoded by BPNJPA_01110 or BPNJPA_01120 or BPNJPA_11620 or BPNJPA_12685.
- H+ + Octanoyl-ACP + Malonyl-acyl-carrierprotein- => CO2 + 3-oxodecanoyl-acp + ACP in the cytosol. Octanoyl-[acyl-carrier protein]:malonyl-[acyl-carrier-protein] C-acyltransferase (decarboxylating) (EC 2.3.1.179, 2.3.1.41), encoded by BPNJPA_01105 or BPNJPA_01110 or BPNJPA_01115 or BPNJPA_01130 or BPNJPA_11620 or BPNJPA_12685.
- H+ + NADPH + 3-oxodecanoyl-acp => NADP + (R)-3-Hydroxydecanoyl-[acyl-carrier protein] in the cytosol. (3R)-3-Hydroxydecanoyl-[acyl-carrier-protein]:NADP+ oxidoreductase (EC 2.3.1.85, 2.3.1.86), encoded by BPNJPA_01110 or BPNJPA_01115 or BPNJPA_11620 or BPNJPA_12635 or BPNJPA_12685.
- (R)-3-Hydroxydecanoyl-[acyl-carrier protein] <=> H2O + (2E)-Decenoyl-[acp] in the cytosol. (3R)-3-Hydroxybutanoyl-[acyl-carrier-protein] hydro-lyase (EC 2.3.1.85, 2.3.1.86), encoded by BPNJPA_01095 or BPNJPA_01110 or BPNJPA_01115 or BPNJPA_11620 or BPNJPA_12685.
- HMA <=> H2O + (2E)-Tetradecenoyl-[acp] in the cytosol. (3R)-3-Hydroxypalmitoyl-[acyl-carrier-protein] hydro-lyase (EC 2.3.1.85, 2.3.1.86), encoded by BPNJPA_01095 or BPNJPA_01110 or BPNJPA_01115 or BPNJPA_11620 or BPNJPA_12685.
- NADP + R-3-hydroxypalmitoyl-acyl-carrierprotein- <=> H+ + NADPH + 3-oxohexadecanoyl-acp in the cytosol. (3R)-3-Hydroxypalmitoyl-[acyl-carrier-protein]:NADP+ oxidoreductase (EC 2.3.1.85, 2.3.1.86), encoded by BPNJPA_01110 or BPNJPA_01115 or BPNJPA_11620 or BPNJPA_12635 or BPNJPA_12685.
- NADP + D-3-Hydroxyhexanoyl-[acp] <=> H+ + NADPH + 3-Oxohexanoyl-[acp] in the cytosol. (3R)-3-Hydroxyhexanoyl-[acyl-carrier-protein]:NADP+ oxidoreductase (EC 2.3.1.85, 2.3.1.86), encoded by BPNJPA_01110 or BPNJPA_01115 or BPNJPA_11620 or BPNJPA_12635 or BPNJPA_12685.
- NADP + (R)-3-Hydroxybutanoyl-[acyl-carrier protein] <=> H+ + NADPH + Acetoacetyl-ACP in the cytosol. (3R)-3-Hydroxybutanoyl-[acyl-carrier protein]:NADP+ oxidoreductase (EC 2.3.1.85, 2.3.1.86), encoded by BPNJPA_01110 or BPNJPA_01115 or BPNJPA_11620 or BPNJPA_12635 or BPNJPA_12685.
- NADP + D-3-Hydroxydodecanoyl-[acp] <=> H+ + NADPH + 3-oxododecanoyl-acp in the cytosol. (3R)-3-Hydroxydodecanoyl-[acyl-carrier-protein]:NADP+ oxidoreductase (EC 2.3.1.85, 2.3.1.86), encoded by BPNJPA_01110 or BPNJPA_01115 or BPNJPA_11620 or BPNJPA_12635 or BPNJPA_12685.
- NADP + HMA <=> H+ + NADPH + 3-oxotetradecanoyl-acp in the cytosol. (3R)-3-Hydroxytetradecanoyl-[acyl-carrier-protein]:NADP+ oxidoreductase (EC 2.3.1.85, 2.3.1.86), encoded by BPNJPA_01110 or BPNJPA_01115 or BPNJPA_11620 or BPNJPA_12635 or BPNJPA_12685.
- H+ + Myristoyl-ACP + Malonyl-acyl-carrierprotein- => CO2 + 3-oxohexadecanoyl-acp + ACP in the cytosol. Tetradecanoyl-[acyl-carrier protein]:malonyl-[acyl-carrier-protein] C-acyltransferase (decarboxylating) (EC 2.3.1.179, 2.3.1.41), encoded by BPNJPA_01105 or BPNJPA_01110 or BPNJPA_01115 or BPNJPA_01130 or BPNJPA_11620 or BPNJPA_12685.
- H+ + Butyryl-ACP + Malonyl-acyl-carrierprotein- => CO2 + 3-Oxohexanoyl-[acp] + ACP in the cytosol. butyryl-[acyl-carrier protein]:malonyl-[acyl-carrier-protein] C-acyltransferase (decarboxylating) (EC 2.3.1.179, 2.3.1.41), encoded by BPNJPA_01105 or BPNJPA_01110 or BPNJPA_01115 or BPNJPA_01130 or BPNJPA_11620 or BPNJPA_12685.
- H+ + Malonyl-acyl-carrierprotein- + Acetyl-ACP => CO2 + Acetoacetyl-ACP + ACP in the cytosol. Acyl-[acyl-carrier-protein]:malonyl-[acyl-carrier-protein] C-acyltransferase (decarboxylating) (EC 2.3.1.179, 2.3.1.41), encoded by BPNJPA_01105 or BPNJPA_01110 or BPNJPA_01115 or BPNJPA_01130 or BPNJPA_11620 or BPNJPA_12685.
- H+ + Decanoyl-ACP + Malonyl-acyl-carrierprotein- => CO2 + 3-oxododecanoyl-acp + ACP in the cytosol. Decanoyl-[acyl-carrier protein]:malonyl-[acyl-carrier-protein] C-acyltransferase (decarboxylating) (EC 2.3.1.179, 2.3.1.41), encoded by BPNJPA_01105 or BPNJPA_01110 or BPNJPA_01115 or BPNJPA_01130 or BPNJPA_11620 or BPNJPA_12685.
- H+ + NADPH + (2E)-Dodecenoyl-[acp] => NADP + Dodecanoyl-ACP in the cytosol. Dodecanoyl-[acyl-carrier protein]: malonyl-CoA C-acyltransferase(decarboxylating, oxoacyl- and enoyl-reducing and thioester-hydrolysing) (EC 2.3.1.86, 2.3.1.85), encoded by BPNJPA_01110 or BPNJPA_01120 or BPNJPA_11620 or BPNJPA_12685.
- H+ + Dodecanoyl-ACP + Malonyl-acyl-carrierprotein- => CO2 + 3-oxotetradecanoyl-acp + ACP in the cytosol. dodecanoyl-[acyl-carrier-protein]:malonyl-[acyl-carrier-protein] C-acyltransferase (decarboxylating) (EC 2.3.1.179, 2.3.1.41), encoded by BPNJPA_01105 or BPNJPA_01110 or BPNJPA_01115 or BPNJPA_01130 or BPNJPA_11620 or BPNJPA_12685.
- H+ + NADPH + trans-2,3-Dehydroacyl-[acyl-carrier protein] => NADP + Acyl-[acyl-carrier protein] in the cytosol. Acyl-[acyl-carrier protein]:NADP+ oxidoreductase (A-specific) (EC 1.3.1.10, 1.3.1.104, 1.3.1.39), encoded by BPNJPA_01120.
- R-3-hydroxypalmitoyl-acyl-carrierprotein- <=> H2O + 2-Hexadecenoyl-[acyl-carrier protein] in the cytosol. (3R)-3-Hydroxypalmitoyl-[acyl-carrier protein] hydro-lyase (EC 4.2.1.59, 4.2.1.58, 4.2.1.60, 4.2.1.61), encoded by BPNJPA_01095.
- H+ + Malonyl-acyl-carrierprotein- + cis-dec-3-enoyl-[acyl-carrier protein] => CO2 + ACP + 3-oxo-cis-dodec-5-enoyl-[acyl-carrier protein] in the cytosol. 3-oxoacyl-[acyl-carrier-protein] synthase (n-C12:1) (EC 2.3.1.179, 2.3.1.41), encoded by BPNJPA_01105.
- H+ + NADPH + 3-oxo-cis-dodec-5-enoyl-[acyl-carrier protein] <=> NADP + (R)-3-hydroxy-cis-dodec-5-enoyl-[acyl-carrier protein] in the cytosol. 3-oxoacyl-[acyl-carrier-protein] reductase (n-C12:1) (EC 1.1.1.100), encoded by BPNJPA_01110 or BPNJPA_12635.
- (R)-3-hydroxy-cis-dodec-5-enoyl-[acyl-carrier protein] => H2O + trans-3-cis-5-dodecenoyl-[acyl-carrier protein] in the cytosol. 3-hydroxyacyl-[acyl-carrier-protein] dehydratase (n-C12:1) (EC 4.2.1.59, 4.2.1.58, 4.2.1.60, 4.2.1.61), encoded by BPNJPA_01095.
- H+ + Malonyl-acyl-carrierprotein- + cis-dodec-5-enoyl-[acyl-carrier protein] => CO2 + ACP + 3-oxo-cis-myristol-7-eoyl-[acyl-carrier protein] in the cytosol. 3-oxoacyl-[acyl-carrier-protein] synthase (n-C14:1) (EC 2.3.1.179, 2.3.1.41), encoded by BPNJPA_01105.
- H+ + NADPH + 3-oxo-cis-myristol-7-eoyl-[acyl-carrier protein] <=> NADP + (R)-3-hydroxy-cis-myristol-7-eoyl-[acyl-carrier protein] in the cytosol. 3-oxoacyl-[acyl-carrier-protein] reductase (n-C14:1) (EC 1.1.1.100), encoded by BPNJPA_01110 or BPNJPA_12635.
- (R)-3-hydroxy-cis-myristol-7-eoyl-[acyl-carrier protein] => H2O + trans-3-cis-7-myristoleoyl-[acyl-carrier protein] in the cytosol. 3-hydroxyacyl-[acyl-carrier-protein] dehydratase (n-C14:1) (EC 4.2.1.59, 4.2.1.58, 4.2.1.60, 4.2.1.61), encoded by BPNJPA_01095.
- H+ + Malonyl-acyl-carrierprotein- + Tetradecenoyl-ACP => CO2 + ACP + 3-oxo-cis-palm-9-eoyl-[acyl-carrier protein] in the cytosol. 3-oxoacyl-[acyl-carrier-protein] synthase (n-C16:1) (EC 2.3.1.179, 2.3.1.41), encoded by BPNJPA_01105.
- H+ + NADPH + 3-oxo-cis-palm-9-eoyl-[acyl-carrier protein] <=> NADP + (R)-3-hydroxy-cis-palm-9-eoyl-[acyl-carrier protein] in the cytosol. 3-oxoacyl-[acyl-carrier-protein] reductase (n-C16:1) (EC 1.1.1.100), encoded by BPNJPA_01110 or BPNJPA_12635.
- (R)-3-hydroxy-cis-palm-9-eoyl-[acyl-carrier protein] => H2O + trans-3-cis-9-palmitoleoyl-[acyl-carrier protein] in the cytosol. 3-hydroxyacyl-[acyl-carrier-protein] dehydratase (n-C16:1) (EC 4.2.1.59, 4.2.1.58, 4.2.1.60, 4.2.1.61), encoded by BPNJPA_01095.
- H+ + Malonyl-acyl-carrierprotein- + Hexadecenoyl-ACP => CO2 + ACP + 3-oxo-cis-vacc-11-enoyl-[acyl-carrier protein] in the cytosol. 3-oxoacyl-[acyl-carrier-protein] synthase (n-C18:1) (EC 2.3.1.179, 2.3.1.41), encoded by BPNJPA_01105.
- H+ + NADPH + 3-oxo-cis-vacc-11-enoyl-[acyl-carrier protein] <=> NADP + (R)-3-hydroxy-cis-vacc-11-enoyl-[acyl-carrier protein] in the cytosol. 3-oxoacyl-[acyl-carrier-protein] reductase (n-C18:1) (EC 1.1.1.100), encoded by BPNJPA_01110 or BPNJPA_12635.
- (R)-3-hydroxy-cis-vacc-11-enoyl-[acyl-carrier protein] => H2O + trans-3-cis-11-vacceoyl-[acyl-carrier protein] in the cytosol. 3-hydroxyacyl-[acyl-carrier-protein] dehydratase (n-C18:1) (EC 4.2.1.59, 4.2.1.58, 4.2.1.60, 4.2.1.61), encoded by BPNJPA_01095.
- 12 H+ + 8 NADPH + 4 Malonyl-acyl-carrierprotein- + Iso-C6:0 ACP => 4 H2O + 4 CO2 + 8 NADP + 4 ACP + Iso-C14:0 ACP in the cytosol. b-ketoacyl synthetase (Iso-C14:0) (EC 2.3.1.179, 2.3.1.41), encoded by BPNJPA_01105.
- 12 H+ + 8 NADPH + 4 Malonyl-acyl-carrierprotein- + Iso-C7:0 ACP => 4 H2O + 4 CO2 + 8 NADP + 4 ACP + iso-C15:0 ACP in the cytosol. b-ketoacyl synthetase (Iso-C15:0) (EC 2.3.1.179, 2.3.1.41), encoded by BPNJPA_01105.
- 15 H+ + 10 NADPH + 5 Malonyl-acyl-carrierprotein- + Fatty Acid (n-C5:0 ACP) => 5 H2O + 5 CO2 + 10 NADP + 5 ACP + pentadecanoyl-ACP (n-C15:0ACP) in the cytosol. b-ketoacyl synthetase (C15:0) (EC 2.3.1.179, 2.3.1.41), encoded by BPNJPA_01105.
- 15 H+ + 10 NADPH + 5 Malonyl-acyl-carrierprotein- + Iso-C6:0 ACP => 5 H2O + 5 CO2 + 10 NADP + 5 ACP + Iso-C16:0 ACP in the cytosol. b-ketoacyl synthetase (Iso-C16:0) (EC 2.3.1.179, 2.3.1.41), encoded by BPNJPA_01105.
- 18 H+ + 12 NADPH + 6 Malonyl-acyl-carrierprotein- + Fatty Acid (n-C5:0 ACP) => 6 H2O + 6 CO2 + 12 NADP + 6 ACP + heptadecanoyl-ACP (n-C17:0ACP) in the cytosol. b-ketoacyl synthetase (C17:0) (EC 2.3.1.179, 2.3.1.41), encoded by BPNJPA_01105.